# Monobactam biosynthesis - Capnocytophaga sp. H2931
KEGG pathway capq00261
Organism: Capnocytophaga sp. H2931 (Prokaryotes > Bacteria > Bacteroidota > Capnocytophaga)
The steps and any description are KEGG's general ones. This genome's genes are matched to them by orthology.
Class: Metabolism > Biosynthesis of other secondary metabolites

[Reactions]
- L-Aspartate => 4-Phospho-L-aspartate. ATP + L-Aspartate <=> ADP + 4-Phospho-L-aspartate (R00480, EC 2.7.2.4). Catalysed by aspartate kinase: CGC52_06500; bifunctional aspartokinase / homoserine dehydrogenase 1: CGC52_03655.
- Sulfate => Adenylyl sulfate. ATP + Sulfate <=> Diphosphate + Adenylyl sulfate (R00529, EC 2.7.7.4). Catalysed by sulfate adenylyltransferase subunit 1: CGC52_02715; sulfate adenylyltransferase subunit 2: CGC52_02145.
- Pyruvate + L-Aspartate 4-semialdehyde => (2S,4S)-4-Hydroxy-2,3,4,5-tetrahydrodipicolinate. L-Aspartate 4-semialdehyde + Pyruvate <=> (2S,4S)-4-Hydroxy-2,3,4,5-tetrahydrodipicolinate + H2O (R10147, EC 4.3.3.7). Catalysed by 4-hydroxy-tetrahydrodipicolinate synthase: CGC52_02190.
- (2S,4S)-4-Hydroxy-2,3,4,5-tetrahydrodipicolinate => 2,3,4,5-Tetrahydrodipicolinate. 2,3,4,5-Tetrahydrodipicolinate + NAD+ + H2O <=> (2S,4S)-4-Hydroxy-2,3,4,5-tetrahydrodipicolinate + NADH + H+ (R04198, EC 1.17.1.8). Catalysed by 4-hydroxy-tetrahydrodipicolinate reductase: dapB (CGC52_10470).
- (2S,4S)-4-Hydroxy-2,3,4,5-tetrahydrodipicolinate => 2,3,4,5-Tetrahydrodipicolinate. 2,3,4,5-Tetrahydrodipicolinate + NADP+ + H2O <=> (2S,4S)-4-Hydroxy-2,3,4,5-tetrahydrodipicolinate + NADPH + H+ (R04199, EC 1.17.1.8). Catalysed by 4-hydroxy-tetrahydrodipicolinate reductase: dapB.

[Other genes on the map]
- CGC52_04770: aspartate-semialdehyde dehydrogenase [K00133; EC 1.2.1.11]
